output_orthofinder_from_HS (PaulineGHG/aucomana): Ac/N-end rule pathway
Organism: an organism or community that the file does not name
6 reactions and 1 gene.

1. methionine aminopeptidase, type I (RXN-17873)
   an N-terminal-L-methionyl-L-alanyl-[protein] + H2O -> an N-terminal L-alanyl-[protein] + L-methionine  (cytosol)
   Genes: ECIAI1_0165

2. methionine aminopeptidase, type I (RXN-17874)
   an N-terminal-L-methionyl-L-cysteinyl-[protein] + H2O -> an N-terminal L-cysteinyl-[protein] + L-methionine  (cytosol)
   Genes: ECIAI1_0165

3. methionine aminopeptidase, type I (RXN-17875)
   an N-terminal-L-methionyl-glycyl-[protein] + H2O -> an N-terminal glycyl-[protein] + L-methionine  (cytosol)
   Genes: ECIAI1_0165

4. methionine aminopeptidase, type I (RXN-17876)
   an N-terminal-L-methionyl-L-seryl-[protein] + H2O -> an N-terminal L-seryl-[protein] + L-methionine  (cytosol)
   Genes: ECIAI1_0165

5. methionine aminopeptidase, type I (RXN-17877)
   an N-terminal-L-methionyl-L-threonyl-[protein] + H2O -> an N-terminal L-threonyl-[protein] + L-methionine  (cytosol)
   Genes: ECIAI1_0165

6. methionine aminopeptidase, type I (RXN-17878)
   an N-terminal-L-methionyl-L-valyl-[protein] + H2O -> an N-terminal L-valyl-[protein] + L-methionine  (cytosol)
   Genes: ECIAI1_0165